Reactions with no subsystem in an organism or community that the file does not name
Subsystem of bin35.fa_assembly.RAST.mdl (vicru93/Community-scale-metabolic-modelling-in-AD), a genome-scale metabolic model of an organism or community that the file does not name. It holds 89 reactions and 175 genes.

1. palmitoyl-lipoteichoic acid synthesis (n=24), linked, glucose substituted (rxn10298_c0), EC 2.4.1.52
   24 UDP-glucose + Palmitoyllipoteichoic acid (n=24), linked, unsubstituted <=> 24 UDP + Palmitoyllipoteichoic acid (n=24), linked, glucose substituted  (cytosol)
   Genes: bin35.fa_assembly.RAST.CDS.414 and bin35.fa_assembly.RAST.CDS.414_mRNA

2. FACOAL160(ISO) (rxn05250_c0), EC 6.2.1.3
   ATP + CoA + fa6 => PPi + AMP + fa6coa  (cytosol)
   Genes: bin35.fa_assembly.RAST.CDS.827 and bin35.fa_assembly.RAST.CDS.823 and bin35.fa_assembly.RAST.CDS.823_mRNA and bin35.fa_assembly.RAST.CDS.723 and bin35.fa_assembly.RAST.CDS.827_mRNA and bin35.fa_assembly.RAST.CDS.2080 and bin35.fa_assembly.RAST.CDS.723_mRNA and bin35.fa_assembly.RAST.CDS.2080_mRNA and bin35.fa_assembly.RAST.CDS.1123 and bin35.fa_assembly.RAST.CDS.1123_mRNA

3. [Acyl-carrier-protein] acetyltransferase (rxn05457_c0)
   CoA + Myristoyl-ACP <=> Myristoyl-CoA + ACP  (cytosol)
   Genes: bin35.fa_assembly.RAST.CDS.1329_mRNA and bin35.fa_assembly.RAST.CDS.1329

4. [Acyl-carrier-protein] acetyltransferase (rxn12933_c0)
   Lauroyl-CoA + ACP => CoA + Dodecanoyl-ACP  (cytosol)

5. GramNegativeBiomass (bio1_biomass)
   0.0121667 DNA + 0.544167 Protein + 0.191167 mRNA + 0.00160004 CoA + 0.00160004 ACP + 0.00160004 NAD + 0.00160004 NADP + 0.00160004 K+ + 0.00160004 Mg + 0.00160004 fe3 + 0.00160004 Ca2+ + 0.00160004 Cl- + 0.00160004 Co2+ + 0.00160004 Cu2+ + 0.00160004 FAD + 0.00160004 Fe2+ + 0.00160004 Mn2+ + 0.00160004 Sulfate + 0.00160004 Zn2+ + 0.00160004 Pyridoxal phosphate + 0.00160004 Riboflavin + 0.00160004 S-Adenosyl-L-methionine + 0.00160004 10-Formyltetrahydrofolate + 0.00160004 Tetrahydrofolate + 0.00160004 5-Methyltetrahydrofolate + 0.00160004 GSH + 0.00160004 Heme + 0.00160004 Siroheme + 0.00160004 Spermidine + 0.00160004 Putrescine + 0.00160004 TPP + 0.00160004 Ubiquinone-8 + 0.00160004 2-Demethylmenaquinone 8 + 0.00160004 Menaquinone 8 + 0.00160004 Calomide + 0.0248035 Stearoylcardiolipin (B. subtilis) + 0.0248035 Phosphatidylglycerol dioctadecanoyl + 0.0248035 phosphatidylethanolamine dioctadecanoyl + 0.0320793 Lauroyl-KDO2-lipid IV(A) + 0.0320793 Bactoprenyl diphosphate + 0.0320793 Peptidoglycan polymer (n subunits) + 40 ATP + 40 H2O => 0.00160004 apo-ACP + 39.9984 Phosphate + 0.00160004 Dimethylbenzimidazole + 0.00160004 Cobinamide + 0.0320793 Peptidoglycan polymer (n-1 subunits) + 40 ADP + 40 H+ + Biomass  (cytosol)

6. Peptidoglycan subunit synthesis (rxn10199_c0)
   Undecaprenyl-diphospho-N-acetylmuramoyl--N-acetylglucosamine-L-ala-D-glu-meso-2-6-diaminopimeloyl-D-ala-D-ala + Peptidoglycan polymer (n-1 subunits) <=> Bactoprenyl diphosphate + Peptidoglycan polymer (n subunits)  (cytosol)
   Genes: bin35.fa_assembly.RAST.CDS.2017 and bin35.fa_assembly.RAST.CDS.1087 and bin35.fa_assembly.RAST.CDS.126

7. anteisoheptadecanoyl-Diacylglycerol kinase (rxn10254_c0), EC 2.7.1.107
   ATP + 1,2-Dianteisoheptadecanoyl-sn-glycerol <=> ADP + 1,2-dianteisoheptadecanoyl-sn-glycerol 3-phosphate  (cytosol)
   Genes: bin35.fa_assembly.RAST.CDS.928_mRNA and bin35.fa_assembly.RAST.CDS.928

8. anteisoheptadecanoyl-phosphatidate cytidylyltransferase (rxn10221_c0), EC 2.7.7.41
   CTP + 1,2-dianteisoheptadecanoyl-sn-glycerol 3-phosphate => PPi + H+ + CDP-1,2-dianteisoheptadecanoylglycerol  (cytosol)
   Genes: bin35.fa_assembly.RAST.CDS.1987 and bin35.fa_assembly.RAST.CDS.1987_mRNA

9. Gly-Phe aminopeptidase (rxn12846_c0), EC 3.4.11.2
   H2O + Gly-Phe <=> Glycine + L-Phenylalanine  (cytosol)
   Genes: (bin35.fa_assembly.RAST.CDS.648_mRNA and bin35.fa_assembly.RAST.CDS.648) or bin35.fa_assembly.RAST.CDS.2184 or bin35.fa_assembly.RAST.CDS.2184

10. aminopeptidase (rxn12641_c0), EC 3.4.13.18
   H2O + L-alanylglycine <=> Glycine + L-Alanine  (cytosol)
   Genes: (bin35.fa_assembly.RAST.CDS.648_mRNA and bin35.fa_assembly.RAST.CDS.648) or bin35.fa_assembly.RAST.CDS.2184 or bin35.fa_assembly.RAST.CDS.2184

11. Gly-Try aminopeptidase (rxn12847_c0), EC 3.4.11.2
   H2O + Gly-Tyr <=> Glycine + L-Tyrosine  (cytosol)
   Genes: (bin35.fa_assembly.RAST.CDS.648_mRNA and bin35.fa_assembly.RAST.CDS.648) or bin35.fa_assembly.RAST.CDS.2184 or bin35.fa_assembly.RAST.CDS.2184

12. aminopeptidase (rxn12646_c0), EC 3.4.13.18
   H2O + Gly-Gln <=> Glycine + L-Glutamine  (cytosol)
   Genes: (bin35.fa_assembly.RAST.CDS.648_mRNA and bin35.fa_assembly.RAST.CDS.648) or bin35.fa_assembly.RAST.CDS.2184 or bin35.fa_assembly.RAST.CDS.2184

13. Gly-Cys aminopeptidase (rxn12844_c0), EC 3.4.11.2
   H2O + Gly-Cys <=> Glycine + L-Cysteine  (cytosol)
   Genes: (bin35.fa_assembly.RAST.CDS.648_mRNA and bin35.fa_assembly.RAST.CDS.648) or bin35.fa_assembly.RAST.CDS.2184 or bin35.fa_assembly.RAST.CDS.2184

14. Protein synthesis (B. subtilis) (rxn05296_c0)
   0.388589 L-Glutamate + 27.685 H2O + 35.595 ATP + 0.904338 Glycine + 0.759012 L-Alanine + 0.506271 L-Lysine + 0.356206 L-Aspartate + 0.437557 L-Arginine + 0.388589 L-Glutamine + 0.318295 L-Serine + 0.226677 L-Methionine + 0.0837204 L-Tryptophan + 0.274066 L-Phenylalanine + 0.21404 L-Tyrosine + 0.135058 L-Cysteine + 0.665814 L-Leucine + 0.140587 L-Histidine + 0.326983 L-Proline + 0.356206 L-Asparagine + 0.624744 L-Valine + 0.374372 L-Threonine + 0.428869 L-Isoleucine => Protein + 35.595 ADP + 35.595 Phosphate + 35.595 H+  (cytosol)
   Genes: bin35.fa_assembly.RAST.CDS.1870_mRNA and bin35.fa_assembly.RAST.CDS.1894 and bin35.fa_assembly.RAST.CDS.1909 and bin35.fa_assembly.RAST.CDS.142_mRNA and bin35.fa_assembly.RAST.CDS.663_mRNA and bin35.fa_assembly.RAST.CDS.615 and bin35.fa_assembly.RAST.CDS.2209 and bin35.fa_assembly.RAST.CDS.892 and bin35.fa_assembly.RAST.CDS.1943 and bin35.fa_assembly.RAST.CDS.937 and bin35.fa_assembly.RAST.CDS.615_mRNA and bin35.fa_assembly.RAST.CDS.682_mRNA and bin35.fa_assembly.RAST.CDS.2090_mRNA and bin35.fa_assembly.RAST.CDS.666_mRNA and bin35.fa_assembly.RAST.CDS.665_mRNA and bin35.fa_assembly.RAST.CDS.142 and bin35.fa_assembly.RAST.CDS.665 and bin35.fa_assembly.RAST.CDS.953_mRNA and bin35.fa_assembly.RAST.CDS.626_mRNA and bin35.fa_assembly.RAST.CDS.664_mRNA and bin35.fa_assembly.RAST.CDS.2004_mRNA and bin35.fa_assembly.RAST.CDS.661 and bin35.fa_assembly.RAST.CDS.348_mRNA and bin35.fa_assembly.RAST.CDS.1608_mRNA and bin35.fa_assembly.RAST.CDS.1942_mRNA and bin35.fa_assembly.RAST.CDS.1213_mRNA and bin35.fa_assembly.RAST.CDS.2212_mRNA and bin35.fa_assembly.RAST.CDS.135 and bin35.fa_assembly.RAST.CDS.125 and bin35.fa_assembly.RAST.CDS.662_mRNA and bin35.fa_assembly.RAST.CDS.626 and bin35.fa_assembly.RAST.CDS.139_mRNA and bin35.fa_assembly.RAST.CDS.664 and bin35.fa_assembly.RAST.CDS.662 and bin35.fa_assembly.RAST.CDS.614 and bin35.fa_assembly.RAST.CDS.140_mRNA and bin35.fa_assembly.RAST.CDS.2212 and bin35.fa_assembly.RAST.CDS.922 and bin35.fa_assembly.RAST.CDS.660 and bin35.fa_assembly.RAST.CDS.1353_mRNA and bin35.fa_assembly.RAST.CDS.273_mRNA and bin35.fa_assembly.RAST.CDS.2106 and bin35.fa_assembly.RAST.CDS.125_mRNA and bin35.fa_assembly.RAST.CDS.810 and bin35.fa_assembly.RAST.CDS.136_mRNA and bin35.fa_assembly.RAST.CDS.667_mRNA and bin35.fa_assembly.RAST.CDS.136 and bin35.fa_assembly.RAST.CDS.1353 and bin35.fa_assembly.RAST.CDS.348 and bin35.fa_assembly.RAST.CDS.921 and bin35.fa_assembly.RAST.CDS.953 and bin35.fa_assembly.RAST.CDS.1656 and bin35.fa_assembly.RAST.CDS.139 and bin35.fa_assembly.RAST.CDS.661_mRNA and bin35.fa_assembly.RAST.CDS.1942 and bin35.fa_assembly.RAST.CDS.273 and bin35.fa_assembly.RAST.CDS.1536_mRNA and bin35.fa_assembly.RAST.CDS.1870 and bin35.fa_assembly.RAST.CDS.1213 and bin35.fa_assembly.RAST.CDS.892_mRNA and bin35.fa_assembly.RAST.CDS.2090 and bin35.fa_assembly.RAST.CDS.1982_mRNA and bin35.fa_assembly.RAST.CDS.2106_mRNA and bin35.fa_assembly.RAST.CDS.937_mRNA and bin35.fa_assembly.RAST.CDS.666 and bin35.fa_assembly.RAST.CDS.135_mRNA and bin35.fa_assembly.RAST.CDS.1536 and bin35.fa_assembly.RAST.CDS.814 and bin35.fa_assembly.RAST.CDS.1613 and bin35.fa_assembly.RAST.CDS.667 and bin35.fa_assembly.RAST.CDS.1656_mRNA and bin35.fa_assembly.RAST.CDS.660_mRNA and bin35.fa_assembly.RAST.CDS.922_mRNA and bin35.fa_assembly.RAST.CDS.1982 and bin35.fa_assembly.RAST.CDS.614_mRNA and bin35.fa_assembly.RAST.CDS.327 and bin35.fa_assembly.RAST.CDS.1613_mRNA and bin35.fa_assembly.RAST.CDS.327_mRNA and bin35.fa_assembly.RAST.CDS.682 and bin35.fa_assembly.RAST.CDS.1608 and bin35.fa_assembly.RAST.CDS.921_mRNA and bin35.fa_assembly.RAST.CDS.140 and bin35.fa_assembly.RAST.CDS.2004 and bin35.fa_assembly.RAST.CDS.663

15. Gly-Leu aminopeptidase (rxn12845_c0), EC 3.4.11.2
   H2O + Gly-Leu <=> Glycine + L-Leucine  (cytosol)
   Genes: (bin35.fa_assembly.RAST.CDS.648_mRNA and bin35.fa_assembly.RAST.CDS.648) or bin35.fa_assembly.RAST.CDS.2184 or bin35.fa_assembly.RAST.CDS.2184

16. aminopeptidase (rxn12635_c0), EC 3.4.13.18
   H2O + Gly-Met <=> Glycine + L-Methionine  (cytosol)
   Genes: (bin35.fa_assembly.RAST.CDS.648_mRNA and bin35.fa_assembly.RAST.CDS.648) or bin35.fa_assembly.RAST.CDS.2184 or bin35.fa_assembly.RAST.CDS.2184

17. methionyl aminopeptidase (rxn12645_c0)
   H2O + gly-asn-L <=> Glycine + L-Asparagine  (cytosol)
   Genes: (bin35.fa_assembly.RAST.CDS.648_mRNA and bin35.fa_assembly.RAST.CDS.648) or bin35.fa_assembly.RAST.CDS.2184 or bin35.fa_assembly.RAST.CDS.2184

18. methionyl aminopeptidase (rxn12636_c0)
   H2O + H+ + met-L-ala-L <=> L-Alanine + L-Methionine  (cytosol)
   Genes: (bin35.fa_assembly.RAST.CDS.648_mRNA and bin35.fa_assembly.RAST.CDS.648) or bin35.fa_assembly.RAST.CDS.2184 or bin35.fa_assembly.RAST.CDS.2184

19. methionyl aminopeptidase (rxn12644_c0)
   H2O + ala-L-Thr-L <=> L-Alanine + L-Threonine  (cytosol)
   Genes: (bin35.fa_assembly.RAST.CDS.648_mRNA and bin35.fa_assembly.RAST.CDS.648) or bin35.fa_assembly.RAST.CDS.2184 or bin35.fa_assembly.RAST.CDS.2184

20. aminopeptidase (rxn12639_c0), EC 3.4.13.18
   H2O + Ala-Gln <=> L-Alanine + L-Glutamine  (cytosol)
   Genes: bin35.fa_assembly.RAST.CDS.648_mRNA and bin35.fa_assembly.RAST.CDS.648

21. methionyl aminopeptidase (rxn12640_c0)
   H2O + ala-L-glu-L <=> L-Glutamate + L-Alanine  (cytosol)
   Genes: (bin35.fa_assembly.RAST.CDS.648_mRNA and bin35.fa_assembly.RAST.CDS.648) or bin35.fa_assembly.RAST.CDS.2184 or bin35.fa_assembly.RAST.CDS.2184

22. 10-Formyltetrahydrofolate:L-glutamate ligase (ADP-forming) (rxn01210_c0), EC 6.3.2.17, 6.3.2.12
   ATP + L-Glutamate + 10-Formyltetrahydrofolate => ADP + Phosphate + H+ + 10-Formyl-THF-L-glutamate  (cytosol)
   Genes: bin35.fa_assembly.RAST.CDS.893

23. aminopeptidase (rxn12633_c0), EC 3.4.13.18
   H2O + ala-L-asp-L <=> L-Alanine + L-Aspartate  (cytosol)
   Genes: (bin35.fa_assembly.RAST.CDS.648_mRNA and bin35.fa_assembly.RAST.CDS.648) or bin35.fa_assembly.RAST.CDS.2184 or bin35.fa_assembly.RAST.CDS.2184

24. aminopeptidase (rxn12642_c0), EC 3.4.13.18
   H2O + Ala-His <=> L-Alanine + L-Histidine  (cytosol)
   Genes: (bin35.fa_assembly.RAST.CDS.648_mRNA and bin35.fa_assembly.RAST.CDS.648) or bin35.fa_assembly.RAST.CDS.2184 or bin35.fa_assembly.RAST.CDS.2184

25. UTP:pyruvate 2-O-phosphotransferase (rxn00460_c0), EC 2.7.1.40
   Pyruvate + UTP => UDP + Phosphoenolpyruvate + H+  (cytosol)
   Genes: bin35.fa_assembly.RAST.CDS.55 and bin35.fa_assembly.RAST.CDS.55_mRNA and bin35.fa_assembly.RAST.CDS.1693

26. NAD kinase (dTTP) (rxn10060_c0), EC 2.7.1.23
   NAD + TTP => NADP + H+ + dTDP  (cytosol)
   Genes: bin35.fa_assembly.RAST.CDS.1769_mRNA and bin35.fa_assembly.RAST.CDS.1110 and bin35.fa_assembly.RAST.CDS.1769 and bin35.fa_assembly.RAST.CDS.1110_mRNA

27. palmitoyl-lipoteichoic acid synthesis (n=24), linked, N-acetylglucosamine substituted (rxn10307_c0), EC 2.7.8.-
   24 UDP-N-acetylglucosamine + Palmitoyllipoteichoic acid (n=24), linked, unsubstituted <=> 24 UDP + Palmitoyllipoteichoic acid (n=24), linked, N-acetyl-D-glucosamine  (cytosol)
   Genes: (bin35.fa_assembly.RAST.CDS.1780_mRNA and bin35.fa_assembly.RAST.CDS.1780) or (bin35.fa_assembly.RAST.CDS.353_mRNA and bin35.fa_assembly.RAST.CDS.353)

28. methionyl aminopeptidase (rxn12638_c0)
   H2O + gly-pro-L => Glycine + L-Proline  (cytosol)
   Genes: (bin35.fa_assembly.RAST.CDS.648_mRNA and bin35.fa_assembly.RAST.CDS.648) or bin35.fa_assembly.RAST.CDS.2184 or bin35.fa_assembly.RAST.CDS.2184

29. (S)-2-methylbutanoyl-CoA:oxygen 2,3-oxidoreductase (rxn02268_c0), EC 1.3.99.2
   O2 + 2 2-Methylbutyryl-CoA => 2 H2O + 2 Tiglyl-CoA  (cytosol)
   Genes: (bin35.fa_assembly.RAST.CDS.628 and bin35.fa_assembly.RAST.CDS.856 and bin35.fa_assembly.RAST.CDS.628_mRNA and bin35.fa_assembly.RAST.CDS.856_mRNA) or bin35.fa_assembly.RAST.CDS.868

30. FACOAL150(anteiso) (rxn05248_c0), EC 6.2.1.3
   ATP + CoA + fa4 => PPi + AMP + fa4coa  (cytosol)
   Genes: bin35.fa_assembly.RAST.CDS.827 and bin35.fa_assembly.RAST.CDS.823 and bin35.fa_assembly.RAST.CDS.823_mRNA and bin35.fa_assembly.RAST.CDS.723 and bin35.fa_assembly.RAST.CDS.827_mRNA and bin35.fa_assembly.RAST.CDS.2080 and bin35.fa_assembly.RAST.CDS.723_mRNA and bin35.fa_assembly.RAST.CDS.2080_mRNA and bin35.fa_assembly.RAST.CDS.1123 and bin35.fa_assembly.RAST.CDS.1123_mRNA

31. isopentadecanoyl-Diacylglycerol kinase (rxn10256_c0), EC 2.7.1.107
   ATP + 1,2-Diisopentadecanoyl-sn-glycerol <=> ADP + 1,2-diisopentadecanoyl-sn-glycerol 3-phosphate  (cytosol)
   Genes: bin35.fa_assembly.RAST.CDS.928_mRNA and bin35.fa_assembly.RAST.CDS.928

32. isopentadecanoyl-phosphatidate cytidylyltransferase (rxn10223_c0), EC 2.7.7.41
   CTP + 1,2-diisopentadecanoyl-sn-glycerol 3-phosphate => PPi + H+ + CDP-1,2-diisopentadecanoylglycerol  (cytosol)
   Genes: bin35.fa_assembly.RAST.CDS.1987 and bin35.fa_assembly.RAST.CDS.1987_mRNA

33. anteisopentadecanoyl-lipoteichoic acid synthesis (n=24), linked, N-acetylglucosamine substituted (rxn10314_c0), EC 2.7.8.-
   24 UDP-N-acetylglucosamine + Anteisopentadecanoyllipoteichoic acid (n=24), linked, unsubstituted <=> 24 UDP + Anteisopentadecanoyllipoteichoic acid (n=24), linked, N-acetyl-D-glucosamine  (cytosol)
   Genes: (bin35.fa_assembly.RAST.CDS.1780_mRNA and bin35.fa_assembly.RAST.CDS.1780) or (bin35.fa_assembly.RAST.CDS.353_mRNA and bin35.fa_assembly.RAST.CDS.353)

34. Isomaltose 6-alpha-D-glucanohydrolase (rxn01259_c0), EC 3.2.1.10
   H2O + Brachiose => 2 D-Glucose  (cytosol)
   Genes: bin35.fa_assembly.RAST.CDS.321 and bin35.fa_assembly.RAST.CDS.321_mRNA

35. beta-glucosidase (methyl-alpha-D-glucoside) (rxn09978_c0), EC 3.2.1.21
   H2O + alpha-Methyl-D-glucoside <=> D-Glucose + Methanol  (cytosol)
   Genes: bin35.fa_assembly.RAST.CDS.2043 and bin35.fa_assembly.RAST.CDS.2043_mRNA

36. beta-glucosidase (rxn09979_c0), EC 3.2.1.21
   H2O + beta-Methylglucoside <=> D-Glucose + Methanol  (cytosol)
   Genes: bin35.fa_assembly.RAST.CDS.2043 and bin35.fa_assembly.RAST.CDS.2043_mRNA

37. alpha-N-arabinofuranosidase (rxn09988_c0), EC 3.2.1.55
   2 H2O + Arabinan => 3 L-Arabinose  (cytosol)
   Genes: bin35.fa_assembly.RAST.CDS.555 and bin35.fa_assembly.RAST.CDS.555_mRNA

38. aminopeptidase (rxn12643_c0), EC 3.4.13.18
   H2O + Ala-Leu => L-Alanine + L-Leucine  (cytosol)
   Genes: (bin35.fa_assembly.RAST.CDS.648_mRNA and bin35.fa_assembly.RAST.CDS.648) or bin35.fa_assembly.RAST.CDS.2184 or bin35.fa_assembly.RAST.CDS.2184

39. CTP:pyruvate 2-O-phosphotransferase (rxn00411_c0), EC 2.7.1.40
   Pyruvate + CTP => Phosphoenolpyruvate + H+ + CDP  (cytosol)
   Genes: bin35.fa_assembly.RAST.CDS.55 and bin35.fa_assembly.RAST.CDS.55_mRNA and bin35.fa_assembly.RAST.CDS.1693

40. myristoyl-lipoteichoic acid synthesis (n=24), linked, glucose substituted (rxn10299_c0), EC 2.4.1.52
   24 UDP-glucose + Myristoyllipoteichoic acid (n=24), linked, unsubstituted <=> 24 UDP + Myristoyllipoteichoic acid (n=24), linked, glucose substituted  (cytosol)
   Genes: bin35.fa_assembly.RAST.CDS.414 and bin35.fa_assembly.RAST.CDS.414_mRNA

41. FACOAL170(anteiso) (rxn05251_c0), EC 6.2.1.3
   ATP + CoA + fa12 => PPi + AMP + fa12coa  (cytosol)
   Genes: bin35.fa_assembly.RAST.CDS.827 and bin35.fa_assembly.RAST.CDS.823 and bin35.fa_assembly.RAST.CDS.823_mRNA and bin35.fa_assembly.RAST.CDS.723 and bin35.fa_assembly.RAST.CDS.827_mRNA and bin35.fa_assembly.RAST.CDS.2080 and bin35.fa_assembly.RAST.CDS.723_mRNA and bin35.fa_assembly.RAST.CDS.2080_mRNA and bin35.fa_assembly.RAST.CDS.1123 and bin35.fa_assembly.RAST.CDS.1123_mRNA

42. isohexadecanoyl-Diacylglycerol kinase (rxn10258_c0), EC 2.7.1.107
   ATP + 1,2-Diisohexadecanoyl-sn-glycerol => ADP + 1,2-diisohexadecanoyl-sn-glycerol 3-phosphate  (cytosol)
   Genes: bin35.fa_assembly.RAST.CDS.928_mRNA and bin35.fa_assembly.RAST.CDS.928

43. isohexadecanoyl-phosphatidate cytidylyltransferase (rxn10225_c0), EC 2.7.7.41
   CTP + 1,2-diisohexadecanoyl-sn-glycerol 3-phosphate => PPi + H+ + CDP-1,2-diisohexadecanoylglycerol  (cytosol)
   Genes: bin35.fa_assembly.RAST.CDS.1987 and bin35.fa_assembly.RAST.CDS.1987_mRNA

44. Poly(glycerol-phosphate) alpha-glucosyltransferase (rxn10193_c0), EC 2.4.1.52
   45 UDP-glucose + Prenol-45n teichoic acid <=> 45 UDP + Prenol-45n teichoic acid-glucose substituted  (cytosol)
   Genes: bin35.fa_assembly.RAST.CDS.414 and bin35.fa_assembly.RAST.CDS.414_mRNA

45. acyl-CoA dehydrogenase (decanoyl-CoA) (rxn10012_c0)
   NADH + H+ + (2E)-Decenoyl-CoA => NAD + Decanoyl-CoA  (cytosol)
   Genes: bin35.fa_assembly.RAST.CDS.628 and bin35.fa_assembly.RAST.CDS.856 and bin35.fa_assembly.RAST.CDS.628_mRNA and bin35.fa_assembly.RAST.CDS.856_mRNA

46. Maltodextrin glucosidase (dextrin) (rxn09989_c0)
   5 H2O + Dextrin => 6 D-Glucose  (cytosol)
   Genes: bin35.fa_assembly.RAST.CDS.321 and bin35.fa_assembly.RAST.CDS.321_mRNA

47. isoheptadecanoyl-Diacylglycerol kinase (rxn10253_c0), EC 2.7.1.107
   ATP + 1,2-Diisoheptadecanoyl-sn-glycerol <=> ADP + 1,2-diisoheptadecanoyl-sn-glycerol 3-phosphate  (cytosol)
   Genes: bin35.fa_assembly.RAST.CDS.928_mRNA and bin35.fa_assembly.RAST.CDS.928

48. isoheptadecanoyl-phosphatidate cytidylyltransferase (rxn10220_c0), EC 2.7.7.41
   CTP + 1,2-diisoheptadecanoyl-sn-glycerol 3-phosphate => PPi + H+ + CDP-1,2-diisoheptadecanoylglycerol  (cytosol)
   Genes: bin35.fa_assembly.RAST.CDS.1987 and bin35.fa_assembly.RAST.CDS.1987_mRNA

49. 3-Oxooctodecanoyl-ACP:malonyl-[acyl-carrier-protein] C-acyltransferase (decarboxylating) (rxn05460_c0), EC 2.3.1.0
   hexadecanoyl-acp + Malonyl-acyl-carrierprotein- => CO2 + ACP + 3-Oxooctodecanoyl-ACP  (cytosol)
   Genes: (bin35.fa_assembly.RAST.CDS.5 and bin35.fa_assembly.RAST.CDS.5_mRNA) or bin35.fa_assembly.RAST.CDS.1159

50. isopentadecanoyl-lipoteichoic acid synthesis (n=24), linked, N-acetylglucosamine substituted (rxn10313_c0), EC 2.7.8.-
   24 UDP-N-acetylglucosamine + Isopentadecanoyllipoteichoic acid (n=24), linked, unsubstituted <=> 24 UDP + Isopentadecanoyllipoteichoic acid (n=24), linked, N-acetyl-D-glucosamine  (cytosol)
   Genes: (bin35.fa_assembly.RAST.CDS.1780_mRNA and bin35.fa_assembly.RAST.CDS.1780) or (bin35.fa_assembly.RAST.CDS.353_mRNA and bin35.fa_assembly.RAST.CDS.353)

51. anteisopentadecanoyl-Diacylglycerol kinase (rxn10257_c0), EC 2.7.1.107
   ATP + 1,2-Dianteisopentadecanoyl-sn-glycerol <=> ADP + 1,2-dianteisopentadecanoyl-sn-glycerol 3-phosphate  (cytosol)
   Genes: bin35.fa_assembly.RAST.CDS.928_mRNA and bin35.fa_assembly.RAST.CDS.928

52. anteisopentadecanoyl-phosphatidate cytidylyltransferase (rxn10224_c0), EC 2.7.7.41
   CTP + 1,2-dianteisopentadecanoyl-sn-glycerol 3-phosphate => PPi + H+ + CDP-1,2-dianteisopentadecanoylglycerol  (cytosol)
   Genes: bin35.fa_assembly.RAST.CDS.1987 and bin35.fa_assembly.RAST.CDS.1987_mRNA

53. DNA synthesis (rxn05294_c0)
   0.516638 dATP + 0.516638 dGTP + 0.516638 dCTP + 0.516638 TTP => DNA + 2.06655 PPi  (cytosol)
   Genes: bin35.fa_assembly.RAST.CDS.1047 and bin35.fa_assembly.RAST.CDS.959_mRNA and bin35.fa_assembly.RAST.CDS.1994_mRNA and bin35.fa_assembly.RAST.CDS.1994 and bin35.fa_assembly.RAST.CDS.57 and bin35.fa_assembly.RAST.CDS.1047_mRNA and bin35.fa_assembly.RAST.CDS.57_mRNA and bin35.fa_assembly.RAST.CDS.1048 and bin35.fa_assembly.RAST.CDS.1468 and bin35.fa_assembly.RAST.CDS.1914 and bin35.fa_assembly.RAST.CDS.959 and bin35.fa_assembly.RAST.CDS.1976_mRNA and bin35.fa_assembly.RAST.CDS.1914_mRNA and bin35.fa_assembly.RAST.CDS.1048_mRNA and bin35.fa_assembly.RAST.CDS.916 and bin35.fa_assembly.RAST.CDS.1976 and bin35.fa_assembly.RAST.CDS.916_mRNA and bin35.fa_assembly.RAST.CDS.1468_mRNA

54. FACOAL140(ISO) (rxn05247_c0), EC 6.2.1.3
   ATP + CoA + fa1 => PPi + AMP + fa1coa  (cytosol)
   Genes: bin35.fa_assembly.RAST.CDS.827 and bin35.fa_assembly.RAST.CDS.823 and bin35.fa_assembly.RAST.CDS.823_mRNA and bin35.fa_assembly.RAST.CDS.723 and bin35.fa_assembly.RAST.CDS.827_mRNA and bin35.fa_assembly.RAST.CDS.2080 and bin35.fa_assembly.RAST.CDS.723_mRNA and bin35.fa_assembly.RAST.CDS.2080_mRNA and bin35.fa_assembly.RAST.CDS.1123 and bin35.fa_assembly.RAST.CDS.1123_mRNA

55. isotetradecanoyl-lipoteichoic acid synthesis (n=24), linked, glucose substituted (rxn10303_c0), EC 2.4.1.52
   24 UDP-glucose + Isotetradecanoyllipoteichoic acid (n=24), linked, unsubstituted <=> 24 UDP + Isotetradecanoyllipoteichoic acid (n=24), linked, glucose substituted  (cytosol)
   Genes: bin35.fa_assembly.RAST.CDS.414 and bin35.fa_assembly.RAST.CDS.414_mRNA

56. peptide-methionine:thioredoxin-disulfide S-oxidoreductase (rxn07438_c0), EC 1.8.4.12
   H2O + trdox + Peptide-L-methionine <=> trdrd + Peptide-L-methionine (R)-S-oxide  (cytosol)
   Genes: bin35.fa_assembly.RAST.CDS.1845

57. FACOAL170(ISO) (rxn05252_c0), EC 6.2.1.3
   ATP + CoA + fa11 => PPi + AMP + fa11coa  (cytosol)
   Genes: bin35.fa_assembly.RAST.CDS.827 and bin35.fa_assembly.RAST.CDS.823 and bin35.fa_assembly.RAST.CDS.823_mRNA and bin35.fa_assembly.RAST.CDS.723 and bin35.fa_assembly.RAST.CDS.827_mRNA and bin35.fa_assembly.RAST.CDS.2080 and bin35.fa_assembly.RAST.CDS.723_mRNA and bin35.fa_assembly.RAST.CDS.2080_mRNA and bin35.fa_assembly.RAST.CDS.1123 and bin35.fa_assembly.RAST.CDS.1123_mRNA

58. isohexadecanoyl-lipoteichoic acid synthesis (n=24), linked, glucose substituted (rxn10306_c0), EC 2.4.1.52
   24 UDP-glucose + Isohexadecanoyllipoteichoic acid (n=24), linked, unsubstituted <=> 24 UDP + Isohexadecanoyllipoteichoic acid (n=24), linked, glucose substituted  (cytosol)
   Genes: bin35.fa_assembly.RAST.CDS.414 and bin35.fa_assembly.RAST.CDS.414_mRNA

59. stearoyl-lipoteichoic acid synthesis (n=24), linked, N-acetylglucosamine substituted (rxn10309_c0), EC 2.7.8.-
   24 UDP-N-acetylglucosamine + Stearoyllipoteichoic acid (n=24), linked, unsubstituted <=> 24 UDP + Stearoyllipoteichoic acid (n=24), linked, N-acetyl-D-glucosamine  (cytosol)
   Genes: (bin35.fa_assembly.RAST.CDS.1780_mRNA and bin35.fa_assembly.RAST.CDS.1780) or (bin35.fa_assembly.RAST.CDS.353_mRNA and bin35.fa_assembly.RAST.CDS.353)

60. FACOAL150(ISO) (rxn05249_c0), EC 6.2.1.3
   ATP + CoA + fa3 => PPi + AMP + fa3coa  (cytosol)
   Genes: bin35.fa_assembly.RAST.CDS.827 and bin35.fa_assembly.RAST.CDS.823 and bin35.fa_assembly.RAST.CDS.823_mRNA and bin35.fa_assembly.RAST.CDS.723 and bin35.fa_assembly.RAST.CDS.827_mRNA and bin35.fa_assembly.RAST.CDS.2080 and bin35.fa_assembly.RAST.CDS.723_mRNA and bin35.fa_assembly.RAST.CDS.2080_mRNA and bin35.fa_assembly.RAST.CDS.1123 and bin35.fa_assembly.RAST.CDS.1123_mRNA

61. isohexadecanoyl-lipoteichoic acid synthesis (n=24), linked, N-acetylglucosamine substituted (rxn10315_c0), EC 2.7.8.-
   24 UDP-N-acetylglucosamine + Isohexadecanoyllipoteichoic acid (n=24), linked, unsubstituted <=> 24 UDP + Isohexadecanoyllipoteichoic acid (n=24), linked, N-acetyl-D-glucosamine  (cytosol)
   Genes: (bin35.fa_assembly.RAST.CDS.1780_mRNA and bin35.fa_assembly.RAST.CDS.1780) or (bin35.fa_assembly.RAST.CDS.353_mRNA and bin35.fa_assembly.RAST.CDS.353)

62. mRNA synthesis (rxn05295_c0)
   0.524496 ATP + 0.644609 GTP + 0.400378 CTP + 0.432409 UTP => mRNA + 2.00189 PPi  (cytosol)
   Genes: bin35.fa_assembly.RAST.CDS.1912_mRNA and bin35.fa_assembly.RAST.CDS.1912 and bin35.fa_assembly.RAST.CDS.1996_mRNA and bin35.fa_assembly.RAST.CDS.815_mRNA and bin35.fa_assembly.RAST.CDS.1996 and bin35.fa_assembly.RAST.CDS.915_mRNA and bin35.fa_assembly.RAST.CDS.815 and bin35.fa_assembly.RAST.CDS.602 and bin35.fa_assembly.RAST.CDS.602_mRNA and bin35.fa_assembly.RAST.CDS.915

63. acyl-CoA dehydrogenase (dodecanoyl-CoA) (rxn10013_c0)
   NADH + H+ + (2E)-Dodecenoyl-CoA => NAD + Lauroyl-CoA  (cytosol)
   Genes: bin35.fa_assembly.RAST.CDS.628 and bin35.fa_assembly.RAST.CDS.856 and bin35.fa_assembly.RAST.CDS.628_mRNA and bin35.fa_assembly.RAST.CDS.856_mRNA

64. stearoyl-lipoteichoic acid synthesis (n=24), linked, glucose substituted (rxn10300_c0), EC 2.4.1.52
   24 UDP-glucose + Stearoyllipoteichoic acid (n=24), linked, unsubstituted <=> 24 UDP + Stearoyllipoteichoic acid (n=24), linked, glucose substituted  (cytosol)
   Genes: bin35.fa_assembly.RAST.CDS.414 and bin35.fa_assembly.RAST.CDS.414_mRNA

65. myristoyl-lipoteichoic acid synthesis (n=24), linked, N-acetylglucosamine substituted (rxn10308_c0), EC 2.7.8.-
   24 UDP-N-acetylglucosamine + Myristoyllipoteichoic acid (n=24), linked, unsubstituted <=> 24 UDP + Myristoyllipoteichoic acid (n=24), linked, N-acetyl-D-glucosamine  (cytosol)
   Genes: (bin35.fa_assembly.RAST.CDS.1780_mRNA and bin35.fa_assembly.RAST.CDS.1780) or (bin35.fa_assembly.RAST.CDS.353_mRNA and bin35.fa_assembly.RAST.CDS.353)

66. protein-dithiol:NADP+ oxidoreductase (rxn06526_c0), EC 1.8.1.8
   NADP + Protein dithiol <=> NADPH + H+ + Protein disulfide  (cytosol)
   Genes: bin35.fa_assembly.RAST.CDS.207_mRNA and bin35.fa_assembly.RAST.CDS.207

67. 2-Methylpropanoyl-CoA:oxygen 2,3-oxidoreductase (rxn01923_c0), EC 1.3.99.2
   O2 + 2 Isobutyryl-CoA => 2 H2O + 2 Methacrylyl-CoA  (cytosol)
   Genes: bin35.fa_assembly.RAST.CDS.868

68. isotetradecanoyl-Diacylglycerol kinase (rxn10255_c0), EC 2.7.1.107
   ATP + 1,2-Diisotetradecanoyl-sn-glycerol <=> ADP + 1,2-diisotetradecanoyl-sn-glycerol 3-phosphate  (cytosol)
   Genes: bin35.fa_assembly.RAST.CDS.928_mRNA and bin35.fa_assembly.RAST.CDS.928

69. isotetradecanoyl-phosphatidate cytidylyltransferase (rxn10222_c0), EC 2.7.7.41
   CTP + 1,2-diisotetradecanoyl-sn-glycerol 3-phosphate => PPi + H+ + CDP-1,2-diisotetradecanoylglycerol  (cytosol)
   Genes: bin35.fa_assembly.RAST.CDS.1987 and bin35.fa_assembly.RAST.CDS.1987_mRNA

70. isotetradecanoyl-lipoteichoic acid synthesis (n=24), linked, N-acetylglucosamine substituted (rxn10312_c0), EC 2.7.8.-
   24 UDP-N-acetylglucosamine + Isotetradecanoyllipoteichoic acid (n=24), linked, unsubstituted <=> 24 UDP + Isotetradecanoyllipoteichoic acid (n=24), linked, N-acetyl-D-glucosamine  (cytosol)
   Genes: (bin35.fa_assembly.RAST.CDS.1780_mRNA and bin35.fa_assembly.RAST.CDS.1780) or (bin35.fa_assembly.RAST.CDS.353_mRNA and bin35.fa_assembly.RAST.CDS.353)

71. [c0] (rxn41775_c0), EC 1.17.98.3
   Formate + 2 H+ + Oxidized-Factor-F420 <=> CO2 + Reduced-Factor-F420  (cytosol)
   Genes: bin35.fa_assembly.RAST.CDS.476_mRNA and bin35.fa_assembly.RAST.CDS.476

72. trans,trans,cis-geranylgeranyl-diphosphate:isopentenyl-diphosphategeranylgeranylcistransferase (rxn14061_c0), EC 2.5.1.31, 2.5.1.-
   Isopentenyldiphosphate + trans,trans,cis-Geranylgeranyl diphosphate => PPi + H+ + ditrans,dicis-Pentaprenyl diphosphate  (cytosol)
   Genes: bin35.fa_assembly.RAST.CDS.1986 and bin35.fa_assembly.RAST.CDS.1986_mRNA

73. ditrans,dicis-pentaprenyl-diphosphate:isopentenyl-diphosphatepentaprenylcistransferase (rxn14333_c0), EC 2.5.1.31, 2.5.1.-
   Isopentenyldiphosphate + ditrans,dicis-Pentaprenyl diphosphate => PPi + H+ + ditrans,tricis-Hexaprenyl diphosphate  (cytosol)
   Genes: bin35.fa_assembly.RAST.CDS.1986 and bin35.fa_assembly.RAST.CDS.1986_mRNA

74. ditrans,tricis-hexaprenyl-diphosphate:isopentenyl-diphosphatehexaprenylcistransferase (rxn14334_c0), EC 2.5.1.31, 2.5.1.-
   Isopentenyldiphosphate + ditrans,tricis-Hexaprenyl diphosphate => PPi + H+ + ditrans,tetracis-Heptaprenyl diphosphate  (cytosol)
   Genes: bin35.fa_assembly.RAST.CDS.1986 and bin35.fa_assembly.RAST.CDS.1986_mRNA

75. ditrans,tetracis-heptaprenyl-diphosphate:isopentenyl-diphosphateheptaprenylcistransferase (rxn14040_c0), EC 2.5.1.31, 2.5.1.-
   Isopentenyldiphosphate + ditrans,tetracis-Heptaprenyl diphosphate => PPi + H+ + ditrans,pentacis-Octaprenyl diphosphate  (cytosol)
   Genes: bin35.fa_assembly.RAST.CDS.1986 and bin35.fa_assembly.RAST.CDS.1986_mRNA

76. ditrans,pentacis-octaprenyl-diphosphate:isopentenyl-diphosphateoctaprenylcistransferase (rxn14011_c0), EC 2.5.1.31, 2.5.1.-
   Isopentenyldiphosphate + ditrans,pentacis-Octaprenyl diphosphate => PPi + H+ + ditrans,hexacis-Nonaprenyl diphosphate  (cytosol)
   Genes: bin35.fa_assembly.RAST.CDS.1986 and bin35.fa_assembly.RAST.CDS.1986_mRNA

77. ditrans,hexacis-nonaprenyl-diphosphate:isopentenyl-diphosphatenonaprenylcistransferase (rxn13957_c0), EC 2.5.1.31, 2.5.1.-
   Isopentenyldiphosphate + ditrans,hexacis-Nonaprenyl diphosphate => PPi + H+ + all trans Decaprenyl diphosphate  (cytosol)
   Genes: bin35.fa_assembly.RAST.CDS.1986 and bin35.fa_assembly.RAST.CDS.1986_mRNA

78. di-trans,poly-cis-decaprenyl-diphosphate:isopentenyl-diphosphate undecaprenylcistransferase (rxn05030_c0), EC 2.5.1.31, 2.5.1.-
   Isopentenyldiphosphate + all trans Decaprenyl diphosphate => PPi + H+ + Bactoprenyl diphosphate  (cytosol)
   Genes: bin35.fa_assembly.RAST.CDS.1986 and bin35.fa_assembly.RAST.CDS.1986_mRNA

79. rxn04132 (rxn04132_c0)
   H2O + 5-Hydroxyisourate => CO2 + H+ + (R)-Allantoin  (cytosol)

80. rxn04133 (rxn04133_c0)
   H2O + 5-Hydroxyisourate => CO2 + H+ + Allantoin  (cytosol)

81. RXN-13329 (rxn23589_c0)
   NH3 + Glyoxalate => H2O + Iminoglycine  (cytosol)

82. rxn12008 (rxn12008_c0), EC 2.5.1.-
   Isopentenyldiphosphate + all-trans-Heptaprenyl diphosphate => Farnesylfarnesylgeraniol + PPi + H+  (cytosol)

83. stearoyl-cardiolipin synthase (rxn10336_c0)
   2 Phosphatidylglycerol dioctadecanoyl => Glycerol + Stearoylcardiolipin (B. subtilis)  (cytosol)

84. D-ribose aldose-ketose-isomerase (rxn00798_c0), EC 5.3.1.20
   D-Ribose => D-Ribulose  (cytosol)

85. stearoyl-1-acylglycerol-3-phosphate O-acyltransferase (rxn10213_c0), EC 2.3.1.51
   1-octadecanoyl-sn-glycerol 3-phosphate + H+ + strcoa => CoA + 1,2-dioctadecanoyl-sn-glycerol 3-phosphate  (cytosol)

86. 3-deoxy-D-manno-octulosonate D-arabinose-lyase (pyruvate-forming) (rxn01151_c0), EC 4.1.2.23
   Pyruvate + D-Arabinose => KDO  (cytosol)

87. (S)-2-Aceto-2-hydroxybutanoate pyruvate-lyase (carboxylating) (rxn03194_c0), EC 2.2.1.6
   2-Oxobutyrate + 2-Hydroxyethyl-ThPP => TPP + 2-Aceto-2-hydroxybutanoate  (cytosol)

88. 3-(indol-3-yl)pyruvate:ferredoxin oxidoreductase (decarboxylating,CoA-indole-acetylating) (rxn07193_c0), EC 1.2.7.8
   CoA + Indolepyruvate + Oxidizedferredoxin <=> CO2 + S-2-(Indol-3-yl)acetyl-CoA + Reducedferredoxin  (cytosol)
   Genes: bin35.fa_assembly.RAST.CDS.2064 and bin35.fa_assembly.RAST.CDS.2065 and bin35.fa_assembly.RAST.CDS.2065_mRNA and bin35.fa_assembly.RAST.CDS.2064_mRNA

89. hydrogen:ferredoxin oxidoreductase (rxn05759_c0), EC 1.12.7.2, 1.12.99.-
   2 H+ + 2 Reducedferredoxin <=> 2 Oxidizedferredoxin + H2  (cytosol)
   Genes: bin35.fa_assembly.RAST.CDS.184_mRNA and bin35.fa_assembly.RAST.CDS.184